A KEGG organism pathway
Organism: Pseudomonas sp. ML2-2023-3 (Prokaryotes > Bacteria > other Gammaproteobacteria > Pseudomonas)
Genes are placed on KEGG's reference pathway by orthology. The organism may not use every step.
Only part of this genome's gene assignments is listed here.

Reaction sequence 1 (genes listed for only part of it)
(1) L-Aspartate => 4-Phospho-L-aspartate. Reaction R00480.
(2) 4-Phospho-L-aspartate => L-Aspartate 4-semialdehyde. L-Aspartate 4-semialdehyde + Orthophosphate + NADP+ <=> 4-Phospho-L-aspartate + NADPH + H+ (R02291, EC 1.2.1.11). Catalysed by aspartate-semialdehyde dehydrogenase: asd (V6P94_13265).
(3) L-Aspartate 4-semialdehyde <=> L-Homoserine. L-Homoserine + NAD+ <=> L-Aspartate 4-semialdehyde + NADH + H+ (R01773, EC 1.1.1.3). Catalysed by homoserine dehydrogenase: V6P94_22485. Alternatively: L-Homoserine + NADP+ <=> L-Aspartate 4-semialdehyde + NADPH + H+ (R01775, EC 1.1.1.3). Catalysed by homoserine dehydrogenase: V6P94_22485.
(4) L-Homoserine <=> O-Succinyl-L-homoserine. Reaction R01777.
(5) O-Succinyl-L-homoserine => L-Cystathionine. Reaction R03260.
(6) From the product of step 3: L-Homoserine => O-Phospho-L-homoserine. Reaction R01771.
(7) O-Phospho-L-homoserine => L-Cystathionine. Reaction R13363.
(8) L-Cystathionine => L-Homocysteine. L-Cystathionine + H2O <=> L-Homocysteine + Ammonia + Pyruvate (R01286, EC 4.4.1.13). Catalysed by cysteine-S-conjugate beta-lyase: metC (V6P94_19105).
(9) L-Homocysteine => L-Methionine. 5-Methyltetrahydrofolate + L-Homocysteine <=> Tetrahydrofolate + L-Methionine (R00946, EC 2.1.1.13). Catalysed by 5-methyltetrahydrofolate--homocysteine methyltransferase: metH (V6P94_14285). Alternatively: 5-Methyltetrahydropteroyltri-L-glutamate + L-Homocysteine <=> Tetrahydropteroyltri-L-glutamate + L-Methionine (R04405, EC 2.1.1.14). Catalysed by 5-methyltetrahydropteroyltriglutamate--homocysteine methyltransferase: V6P94_16605.

Reaction sequence 2 (genes listed for only part of it)
(1) L-Methionine => S-Adenosyl-L-methionine. Orthophosphate + Diphosphate + S-Adenosyl-L-methionine <=> ATP + L-Methionine + H2O (R00177, EC 2.5.1.6). Catalysed by S-adenosylmethionine synthetase: metK (V6P94_04680).
(2) S-Adenosyl-L-methionine => S-Adenosyl-L-homocysteine. S-Adenosyl-L-methionine + DNA cytosine <=> S-Adenosyl-L-homocysteine + 5-Methylcytosine in DNA (R04858, EC 2.1.1.37). Catalysed by DNA (cytosine-5)-methyltransferase 1: V6P94_05230.
(3) S-Adenosyl-L-homocysteine => L-Homocysteine. S-Adenosyl-L-homocysteine + H2O <=> Adenosine + L-Homocysteine (R00192, EC 3.13.2.1). Catalysed by adenosylhomocysteinase: ahcY (V6P94_04585).
(4) L-Serine + L-Homocysteine => L-Cystathionine. Reaction R01290.

Further reactions
  5'-Methylthioadenosine => S-Methyl-5-thio-D-ribose 1-phosphate. 5'-Methylthioadenosine + Orthophosphate <=> Adenine + S-Methyl-5-thio-D-ribose 1-phosphate (R01402, EC 2.4.2.28). Catalysed by purine-nucleoside/S-methyl-5'-thioadenosine phosphorylase / adenosine deaminase: pgeF (V6P94_06985).
  S-Methyl-5-thio-D-ribose 1-phosphate <=> S-Methyl-5-thio-D-ribulose 1-phosphate (R04420, EC 5.3.1.23). Catalysed by methylthioribose-1-phosphate isomerase: mtnA (V6P94_11535).
  4-Methylthio-2-oxobutanoic acid => L-Methionine. 4-Methylthio-2-oxobutanoic acid + L-Glutamate <=> L-Methionine + 2-Oxoglutarate (R07396, EC 2.6.1.57). Catalysed by aromatic-amino-acid transaminase: V6P94_17805.
  L-Serine <=> O-Acetyl-L-serine. L-Serine + Acetyl-CoA <=> O-Acetyl-L-serine + CoA (R00586, EC 2.3.1.30). Catalysed by serine O-acetyltransferase: epsC (V6P94_03365), cysE (V6P94_07860).
  5'-Methylthioadenosine => 5'-S-Methyl-5'-thioinosine. 5'-Methylthioadenosine + H2O <=> 5'-S-Methyl-5'-thioinosine + Ammonia (R09660, EC 3.5.4.31). Catalysed by 5-methylthioadenosine/S-adenosylhomocysteine deaminase: V6P94_11530.
  S-Inosyl-L-homocysteine => S-Adenosyl-L-homocysteine. S-Adenosyl-L-homocysteine + H2O <=> S-Inosyl-L-homocysteine + Ammonia (R00193, EC 3.5.4.28). Catalysed by 5-methylthioadenosine/S-adenosylhomocysteine deaminase: V6P94_11530.
  (S)-2-Aminobutanoate => gamma-L-Glutamyl-L-2-aminobutyrate. ATP + L-Glutamate + (S)-2-Aminobutanoate <=> ADP + Orthophosphate + gamma-L-Glutamyl-L-2-aminobutyrate (R10993, EC 6.3.2.2). Catalysed by glutamate---cysteine ligase: gshA (V6P94_01680).
  L-Cysteine <=> Pyruvate. L-Cysteine + H2O <=> Hydrogen sulfide + Pyruvate + Ammonia (R00782, EC 4.4.1.13). Catalysed by cysteine-S-conjugate beta-lyase: metC.
  L-Cysteine <=> D-Cysteine (R00903, EC 5.1.1.10). Catalysed by amino-acid racemase: alr (V6P94_17065).
  L-Cystine => Thiocysteine. L-Cystine + H2O <=> Pyruvate + Ammonia + Thiocysteine (R02408, EC 4.4.1.13). Catalysed by cysteine-S-conjugate beta-lyase: metC.
  L-Serine => Dehydroalanine. L-Serine <=> Dehydroalanine + H2O (R00590, EC 4.3.1.17). Catalysed by L-serine dehydratase: V6P94_21840.
  O-Phospho-L-serine <=> 3-Phosphonooxypyruvate. O-Phospho-L-serine + 2-Oxoglutarate <=> 3-Phosphonooxypyruvate + L-Glutamate (R04173, EC 2.6.1.52). Catalysed by phosphoserine aminotransferase: serC (V6P94_11545).
  3-Phosphonooxypyruvate <=> 3-Phospho-D-glycerate. 3-Phospho-D-glycerate + NAD+ <=> 3-Phosphonooxypyruvate + NADH + H+ (R01513, EC 1.1.1.95). Catalysed by D-3-phosphoglycerate dehydrogenase / 2-oxoglutarate reductase: serA (V6P94_03455).
  O-Acetyl-L-serine => S-Sulfo-L-cysteine. O-Acetyl-L-serine + Thiosulfate <=> S-Sulfo-L-cysteine + Acetate (R03132, EC 2.5.1.144). Catalysed by S-sulfo-L-cysteine synthase (O-acetyl-L-serine-dependent): cysM (V6P94_09120).

This pathway is Cysteine and methionine metabolism - Pseudomonas sp. ML2-2023-3.
KEGG pathway psml00270
Class: Metabolism > Amino acid metabolism

Cysteine and methionine are sulfur-containing amino acids. Cysteine is synthesized from serine through different pathways in different organism groups. In bacteria and plants, cysteine is converted from serine (via acetylserine) by transfer of hydrogen sulfide. In animals, methionine-derived homocysteine is used as sulfur source and its condensation product with serine (cystathionine) is converted to cysteine. Cysteine is metabolized to pyruvate in multiple routes. Methionine is an essential amino acid, which animals cannot synthesize. In bacteria and plants, methionine is synthesized from aspartate. S-Adenosylmethionine (SAM), synthesized from methionine and ATP, is a methyl group donor in many important transfer reactions including DNA methylation for regulation of gene expression. SAM may also be used to regenerate methionine in the methionine salvage pathway.

Modules complete in this genome
  Cysteine biosynthesis, serine => cysteine (M00021)
